Biotin metabolism in Clostridioides difficile CD37
Subsystem of AGORA2 Clostridioides difficile CD37, a genome-scale metabolic model of Clostridioides difficile CD37, version 2.01. It holds 4 reactions and 6 genes.

reaction | equation | compartment | EC | gene rule | PMID
Biotin-amide amidohydrolase | Biotin amide + H2O <=> Biotin + Ammonium | cytosol | - | MUI_RS0111305 or WP_016729135.1 | -
biotin-carboxyl-carrier-protein:carbon-dioxide ligase (ADP-forming) | Holocarboxylase (biotin covalent bound to Lys residue of apoC) + ATP + Bicarbonate => ADP + Carboxybiotin-carboxyl-carrier protein + H+ + phosphate | cytosol | - | MUI_RS0109730 and MUI_RS0109735 and unknown gene and MUI_RS0101715 | -
Biotinidase (Biotin) | Biocytin + H2O => Biotin + L-lysine | cytosol | 3.5.1.12 | WP_016729135.1 or MUI_RS0111305 | -
Biotin synthase | S-Adenosyl-L-methionine + Dethiobiotin + Sulfur => Biotin + 5-Deoxyadenosine + H+ + L-methionine | cytosol | 2.8.1.6 | 1125976.4.2193.peg | -